One subsystem of Path2Models BMID000000140281, a genome-scale metabolic model of Thermocrinis albus (strain DSM 14484 / JCM 11386 / HI 11/12): 3 reactions and 2 genes.
The model assigns no subsystems; reactions are grouped by the KEGG pathway of their KEGG reaction, so a group may be only a fragment of its pathway. Arrows are two-way because the pipeline did not curate directions.

- H2O + indole-3-acetamide <-> NH4(+) + indole-3-acetate in the intracellular. Indole-3-acetamide amidohydrolase (EC 3.5.1.4), encoded by MetaCyc_GHKY_467_MONOMER. KEGG R03096.
- H(+) + indole-3-acetonitrile + 2 H2O <-> H(+) + NH4(+) + indole-3-acetate in the intracellular. 3-Indoleacetonitrile aminohydrolase (EC 3.5.5.1), encoded by MetaCyc_GHKY_754_MONOMER. KEGG R03093.
- H2O + quinolinate(2-) <-> cis,cis-2-amino-3-(3-oxoprop-1-enyl)but-2-enedioate in the intracellular. R04293, no gene assigned. KEGG R04293.

Subsystem: Tryptophan metabolism